A KEGG organism pathway
Organism: Streptococcus agalactiae ILRI005 (Prokaryotes > Bacteria > Bacilli > Streptococcus)
The steps and any description are KEGG's general ones. This genome's genes are matched to them by orthology.

Reaction sequence 1
Step 1: D-Galactose <=> alpha-D-Galactose (R10619, EC 5.1.3.3). Catalysed by aldose 1-epimerase: MSA_5360.
Step 2: alpha-D-Galactose => alpha-D-Galactose 1-phosphate. ATP + alpha-D-Galactose <=> ADP + alpha-D-Galactose 1-phosphate (R01092, EC 2.7.1.6). Catalysed by galactokinase: MSA_5330.
Step 3: alpha-D-Galactose 1-phosphate + UDP-glucose <=> UDP-alpha-D-galactose + D-Glucose 1-phosphate. UDP-glucose + alpha-D-Galactose 1-phosphate <=> D-Glucose 1-phosphate + UDP-alpha-D-galactose (R00955, EC 2.7.7.12). Catalysed by UDPglucose--hexose-1-phosphate uridylyltransferase: MSA_5340.
Step 4: UDP-alpha-D-galactose <=> UDP-glucose. UDP-glucose <=> UDP-alpha-D-galactose (R00291, EC 5.1.3.2). Catalysed by UDP-glucose 4-epimerase: MSA_20090, MSA_5350.

Further reactions
  D-Tagatose 6-phosphate <=> D-Tagatose 1,6-bisphosphate. D-Tagatose 6-phosphate + ATP <=> D-Tagatose 1,6-bisphosphate + ADP (R03236, EC 2.7.1.11, 2.7.1.144). Catalysed by 6-phosphofructokinase 1: MSA_10640; tagatose 6-phosphate kinase: MSA_13710, MSA_20150.
  D-Tagatose 1,6-bisphosphate <=> Glycerone phosphate + D-Glyceraldehyde 3-phosphate (R01069, EC 4.1.2.40). Catalysed by tagatose 1,6-diphosphate aldolase: MSA_13700, MSA_20140.
  D-Tagatose 6-phosphate <=> D-Tagatose 1,6-bisphosphate. CTP + D-Tagatose 6-phosphate <=> CDP + D-Tagatose 1,6-bisphosphate (R03237, EC 2.7.1.11). Catalysed by 6-phosphofructokinase 1: MSA_10640.
  D-Tagatose 6-phosphate <=> D-Tagatose 1,6-bisphosphate. UTP + D-Tagatose 6-phosphate <=> UDP + D-Tagatose 1,6-bisphosphate (R03238, EC 2.7.1.11). Catalysed by 6-phosphofructokinase 1: MSA_10640.
  D-Tagatose 6-phosphate <=> D-Tagatose 1,6-bisphosphate. ITP + D-Tagatose 6-phosphate <=> IDP + D-Tagatose 1,6-bisphosphate (R03239, EC 2.7.1.11). Catalysed by 6-phosphofructokinase 1: MSA_10640.
  Galactitol => Galactitol 1-phosphate. Galactitol + Protein N(pi)-phospho-L-histidine <=> Galactitol 1-phosphate + Protein histidine (R05570, EC 2.7.1.200). Catalysed by galactitol PTS system EIIA component: MSA_5200, MSA_5240; galactitol PTS system EIIB component: MSA_5210, MSA_5260; galactitol PTS system EIIC component: MSA_19420, MSA_5220, MSA_5250.
  alpha-D-Glucose <=> alpha-D-Glucose 6-phosphate. ATP + alpha-D-Glucose <=> ADP + alpha-D-Glucose 6-phosphate (R01786, EC 2.7.1.2). Catalysed by glucokinase: MSA_5760.
  Lactose => Lactose 6'-phosphate. Protein N(pi)-phospho-L-histidine + Lactose <=> Protein histidine + Lactose 6'-phosphate (R04393, EC 2.7.1.207). Catalysed by lactose PTS system EIIA component: MSA_13690; lactose PTS system EIICB component: MSA_13680.
  Lactose 6'-phosphate => D-Galactose 6-phosphate. Lactose 6'-phosphate + H2O <=> beta-D-Glucose + D-Galactose 6-phosphate (R03256, EC 3.2.1.85). Catalysed by 6-phospho-beta-galactosidase: MSA_13670.
  D-Galactose 6-phosphate <=> D-Tagatose 6-phosphate (R03240, EC 5.3.1.26). Catalysed by galactose-6-phosphate isomerase: MSA_13720, MSA_13730, MSA_20160, MSA_20170.
  alpha-D-Galactosyl-(1->3)-1D-myo-inositol <=> D-Galactose + myo-Inositol. alpha-D-Galactosyl-(1->3)-1D-myo-inositol + H2O <=> myo-Inositol + D-Galactose (R01194, EC 3.2.1.22). Catalysed by alpha-galactosidase: MSA_5320.
  Raffinose => Sucrose. Raffinose + H2O <=> D-Galactose + Sucrose (R01103, EC 3.2.1.22). Catalysed by alpha-galactosidase: MSA_5320.
  Sucrose => D-Glucose + D-Fructose. Sucrose + H2O <=> D-Fructose + D-Glucose (R00801, EC 3.2.1.26). Catalysed by beta-fructofuranosidase: MSA_18160.
  Raffinose => Melibiose. Raffinose + H2O <=> Melibiose + D-Fructose (R02410, EC 3.2.1.26). Catalysed by beta-fructofuranosidase: MSA_18160.
  Melibiose => D-Galactose + D-Glucose. Melibiose + H2O <=> D-Galactose + D-Glucose (R01101, EC 3.2.1.22). Catalysed by alpha-galactosidase: MSA_5320.
  Stachyose => D-Galactose + Raffinose. Stachyose + H2O <=> Raffinose + D-Galactose (R03634, EC 3.2.1.22). Catalysed by alpha-galactosidase: MSA_5320.
  Stachyose => D-Gal alpha 1->6D-Gal alpha 1->6D-Glucose. Stachyose + H2O <=> D-Gal alpha 1->6D-Gal alpha 1->6D-Glucose + D-Fructose (R03635, EC 3.2.1.26). Catalysed by beta-fructofuranosidase: MSA_18160.
  D-Gal alpha 1->6D-Gal alpha 1->6D-Glucose => Melibiose + D-Galactose. D-Gal alpha 1->6D-Gal alpha 1->6D-Glucose + H2O <=> D-Galactose + Melibiose (R05549, EC 3.2.1.22). Catalysed by alpha-galactosidase: MSA_5320.
  D-Glucose 1-phosphate <=> UDP-glucose. UTP + D-Glucose 1-phosphate <=> Diphosphate + UDP-glucose (R00289, EC 2.7.7.9). Catalysed by UTP--glucose-1-phosphate uridylyltransferase: MSA_4780.
  D-Glucose 1-phosphate <=> alpha-D-Glucose 6-phosphate (R00959, EC 5.4.2.2). Catalysed by phosphoglucomutase: MSA_11880, MSA_5960.
  3-beta-D-Galactosyl-sn-glycerol <=> Glycerol + D-Galactose. 3-beta-D-Galactosyl-sn-glycerol + H2O <=> D-Galactose + Glycerol (R01104, EC 3.2.1.22). Catalysed by alpha-galactosidase: MSA_5320.
  Epimelibiose <=> D-Mannose + D-Galactose. Epimelibiose + H2O <=> D-Mannose + D-Galactose (R01329, EC 3.2.1.22). Catalysed by alpha-galactosidase: MSA_5320.
  Melibiitol <=> D-Sorbitol + D-Galactose. Melibiitol + H2O <=> D-Sorbitol + D-Galactose (R02926, EC 3.2.1.22). Catalysed by alpha-galactosidase: MSA_5320.
  N-Acetyl-D-galactosamine => N-Acetyl-D-galactosamine 6-phosphate. N-Acetyl-D-galactosamine + Protein N(pi)-phospho-L-histidine <=> N-Acetyl-D-galactosamine 6-phosphate + Protein histidine (R08366, EC 2.7.1.-). Catalysed by N-acetylgalactosamine PTS system EIIA component: MSA_19880; N-acetylgalactosamine PTS system EIIB component: MSA_19860; N-acetylgalactosamine PTS system EIIC component: MSA_19850; N-acetylgalactosamine PTS system EIID component: MSA_19840.
  D-Galactosamine => D-Galactosamine 6-phosphate. D-Galactosamine + Protein N(pi)-phospho-L-histidine <=> D-Galactosamine 6-phosphate + Protein histidine (R08367, EC 2.7.1.-). Catalysed by N-acetylgalactosamine PTS system EIIA component: MSA_19880.

This pathway is Galactose metabolism - Streptococcus agalactiae ILRI005.
KEGG pathway sagi00052
Class: Metabolism > Carbohydrate metabolism

Modules complete in this genome
  Galactose degradation, Leloir pathway, galactose => alpha-D-glucose-1P (M00632)
  UDP-Gal biosynthesis, Gal => UDP-Gal (M00554)
